1163739.3 (emmamglass/PATHGENN): genome-scale metabolic model of Helicobacter pylori Shi417
File 1163739.3.sbml in the GitHub repository emmamglass/PATHGENN.

The model has 789 reactions, 878 metabolites and 460 genes. Metabolites by compartment: cytosol 824, extracellular 54.
The model file names no subsystems; reactions are grouped by the subsystem or pathway that their identifiers have in BiGG, VMH, KEGG or MetaCyc, so a group may be only a fragment of its pathway.

Subsystems (reactions, genes):
- Reactions with no subsystem: 80, 60
- Purine metabolism: 59, 40
- Exchange and demand reactions: 55, 0
- Transport: 45, 0
- Pyrimidine metabolism: 42, 34
- Fatty acid biosynthesis: 39, 11
- Amino sugar and nucleotide sugar metabolism: 19, 15
- Phenylalanine, tyrosine and tryptophan biosynthesis: 19, 21
- Cysteine and methionine metabolism: 19, 28
- Lipopolysaccharide biosynthesis: 19, 19
- Ubiquinone and other terpenoid-quinone biosynthesis: 18, 13
- Arginine and proline metabolism: 17, 14
- Glycine, serine and threonine metabolism: 17, 17
- Glycolysis / Gluconeogenesis: 16, 20
- Folate biosynthesis: 16, 14
- Glycerophospholipid metabolism: 15, 10
- Pentose phosphate pathway: 14, 14
- Alanine, aspartate and glutamate metabolism: 14, 14
- Porphyrin and chlorophyll metabolism: 14, 15
- Pantothenate and CoA biosynthesis: 10, 7
- Terpenoid backbone biosynthesis: 10, 9
- Nicotinate and nicotinamide metabolism: 10, 11
- Thiamine metabolism: 10, 9
- Lysine biosynthesis: 10, 11
- Glutathione metabolism: 9, 5
- Riboflavin metabolism: 8, 6
- Fructose and mannose metabolism: 7, 7
- Citrate cycle (TCA cycle): 7, 8
- Valine, leucine and isoleucine biosynthesis: 7, 1
- Valine, leucine and isoleucine degradation: 7, 2
- Selenocompound metabolism: 6, 13
- Peptidoglycan biosynthesis: 6, 7
- Pyruvate metabolism: 6, 7
- Propanoate metabolism: 6, 8
- Glyoxylate and dicarboxylate metabolism: 6, 11
- Phenylalanine metabolism: 6, 7
- Biotin metabolism: 6, 5
- Methane metabolism: 5, 5
- Vitamin B6 metabolism: 4, 4
- Drug metabolism - other enzymes: 4, 4
- Nitrogen metabolism: 4, 7
- One carbon pool by folate: 4, 4
- Starch and sucrose metabolism: 4, 3
- Aminobenzoate degradation: 4, 5
- Ether lipid metabolism: 3, 2
- D-Glutamine and D-glutamate metabolism: 3, 3
- Glycerolipid metabolism: 3, 4
- Taurine and hypotaurine metabolism: 3, 3
- Monoterpenoid biosynthesis: 3, 1
- Sulfur metabolism: 3, 2
- Nitrotoluene degradation: 3, 2
- Drug metabolism - cytochrome P450: 3, 1
- molybdenum cofactor biosynthesis: 2, 5
- Aminoacyl-tRNA biosynthesis: 2, 3
- Fatty Acid Degradation: 2, 2
- Tryptophan metabolism: 2, 4
- beta-Alanine metabolism: 2, 3
- Cyanoamino acid metabolism: 2, 2
- Chloroalkane and chloroalkene degradation: 2, 3
- Phenylpropanoid biosynthesis: 2, 1
- Carbon fixation in photosynthetic organisms: 2, 2
- D-Alanine metabolism: 2, 2
- Naphthalene degradation: 2, 1
- Streptomycin biosynthesis: 2, 2
- archaetidylserine and archaetidylethanolamine biosynthesis: 2, 0
- superpathway of seleno-compound metabolism: 1, 1
- Kdo transfer to lipid IVA III (Chlamydia): 1, 3
- Biosynthesis of unsaturated fatty acids: 1, 2
- beta-alanine biosynthesis II: 1, 1
- cyanate degradation: 1, 4
- Benzoate degradation: 1, 1
- Xylene degradation: 1, 1
- Fatty acid elongation: 1, 1
- Sphingolipid metabolism: 1, 1
- Steroid hormone biosynthesis: 1, 1
- S-methyl-5'-thioadenosine degradation III: 1, 1
- Synthesis and degradation of ketone bodies: 1, 4
- Limonene and pinene degradation: 1, 1
- enterobacterial common antigen biosynthesis: 1, 1
- Biosynthesis of ansamycins: 1, 1
- benzoyl-CoA degradation I (aerobic): 1, 1
- base-degraded thiamine salvage: 1, 1
- Pentose and glucuronate interconversions: 1, 1
- Glycosphingolipid biosynthesis - ganglio series: 1, 1
- Galactose metabolism: 1, 1
- Styrene degradation: 1, 2
- Metabolism of xenobiotics by cytochrome P450: 1, 1
- Tyrosine metabolism: 1, 1
- Retinol metabolism: 1, 1
- trehalose degradation I (low osmolarity): 1, 1
- superpathway of (Kdo)2-lipid A biosynthesis: 1, 1
- Inositol phosphate metabolism: 1, 1
- L-lysine biosynthesis I: 1, 0
- nitrate reduction I (denitrification): 1, 0
- L-methionine biosynthesis IV (archaea): 1, 0
- nitrogen fixation I (ferredoxin): 1, 0
- iron reduction and absorption: 1, 0
- nitrite-dependent anaerobic methane oxidation: 1, 0
- nitrogen fixation II (flavodoxin): 1, 0
- oxalate degradation I: 1, 0
- 1,3-propanediol biosynthesis (engineered): 1, 0

Biomass reaction Biomass Reaction: 0.4 Protein biosynthesis + 0.15 RNA transcription + 0.05 DNA replication + 0.05 Lipid + 0.2 Cofactor Pool + 20 H2O + 20 ATP => Biomass + 20 ADP + 20 Phosphate